Ruminococcus flavefaciens_17 (mohammadrezazargar/cowmunity1.0): Atrazine degradation
Organism: Ruminococcus flavefaciens 17
4 reactions and 3 genes.
The model file names no subsystems; reactions are grouped by the subsystem or pathway that their identifiers have in BiGG, VMH, KEGG or MetaCyc, so a group may be only a fragment of its pathway.

1. biuret amidohydrolase, EC 3.5.1.84
   H2O + Biuret <-> NH3 + Allophanate  (cytosol_0)
   Genes: fig|1030842.4.peg.1114 or fig|1030842.4.peg.1374

2. rxn04779, EC 3.5.4.-
   H2O + H+ + Cyromazine <-> NH3 + N-Cyclopropylammeline  (cytosol_0)
   Genes: fig|1030842.4.peg.480

3. rxn04780, EC 3.5.4.-
   H2O + H+ + N-Cyclopropylammeline <-> NH3 + N-Cyclopropylammelide  (cytosol_0)
   Genes: fig|1030842.4.peg.480

4. rxn04781, EC 3.5.4.-
   H2O + H+ + N-Cyclopropylammelide <-> Cyanuric acid + Cyclopropylamine  (cytosol_0)
   Genes: fig|1030842.4.peg.480